A KEGG organism pathway
Organism: Pandoraea sp. NE5 (Prokaryotes > Bacteria > Betaproteobacteria > Pandoraea) (part 3 of 3)
Projected from a reference pathway through KEGG orthologs, so not all of it need apply to this organism.

Further reactions
  Links 1-Acylglycerol and Glycerol. 1-Acylglycerol + H2O <=> Glycerol + Fatty acid (R01351, EC 3.1.1.23). Catalysed by acylglycerol lipase: PanNE5_02280.
  Links D-Glyceraldehyde and D-Glycerate. D-Glyceraldehyde + NAD+ + H2O <=> D-Glycerate + NADH + H+ (R01752, EC 1.2.1.3). Catalysed by aldehyde dehydrogenase (NAD+): PanNE5_00890, PanNE5_01810, PanNE5_27970, PanNE5_37000, aldA.
  CDP-diacylglycerol <=> Phosphatidylserine. CDP-diacylglycerol + L-Serine <=> CMP + Phosphatidylserine (R01800, EC 2.7.8.8). Catalysed by CDP-diacylglycerol---serine O-phosphatidyltransferase: PanNE5_32550.
  Phosphatidylserine <=> Phosphatidylethanolamine. Phosphatidylserine <=> Phosphatidylethanolamine + CO2 (R02055, EC 4.1.1.65). Catalysed by phosphatidylserine decarboxylase: psd (PanNE5_32540).
  Phosphatidate <=> CDP-diacylglycerol. CTP + Phosphatidate <=> Diphosphate + CDP-diacylglycerol (R01799, EC 2.7.7.41). Catalysed by phosphatidate cytidylyltransferase: PanNE5_39090.
  Phosphatidate <=> 1-Acyl-sn-glycerol 3-phosphate. Phosphatidate + CoA <=> 1-Acyl-sn-glycerol 3-phosphate + Acyl-CoA (R02241, EC 2.3.1.51). Catalysed by 1-acyl-sn-glycerol-3-phosphate acyltransferase: PanNE5_20730, PanNE5_21290.
  1,2-Diacyl-sn-glycerol <=> Phosphatidate. ATP + 1,2-Diacyl-sn-glycerol <=> ADP + Phosphatidate (R02240, EC 2.7.1.107). Catalysed by diacylglycerol kinase (ATP): PanNE5_32420.
  ADP <=> ATP. ATP + NDP <=> ADP + Nucleoside triphosphate (R00331, EC 2.7.4.6). Catalysed by nucleoside-diphosphate kinase: ndk (PanNE5_41100).
  L-Ornithine <=> L-Glutamate 5-semialdehyde. L-Ornithine + 2-Oxoglutarate <=> L-Glutamate 5-semialdehyde + L-Glutamate (R00667, EC 2.6.1.13). Catalysed by ornithine--oxo-acid transaminase: PanNE5_25370.
  L-Glutamate 5-semialdehyde <=> L-Glutamyl 5-phosphate. L-Glutamate 5-semialdehyde + Orthophosphate + NADP+ <=> L-Glutamyl 5-phosphate + NADPH + H+ (R03313, EC 1.2.1.41). Catalysed by glutamate-5-semialdehyde dehydrogenase: proA (PanNE5_20510).
  N-Acetyl-L-glutamate 5-semialdehyde <=> N-Acetyl-L-glutamate 5-phosphate. N-Acetyl-L-glutamate 5-semialdehyde + Orthophosphate + NADP+ <=> N-Acetyl-L-glutamate 5-phosphate + NADPH + H+ (R03443, EC 1.2.1.38). Catalysed by N-acetyl-gamma-glutamyl-phosphate reductase: argC (PanNE5_05810), argC2 (PanNE5_06450).
  S-Adenosylmethioninamine + Putrescine <=> Spermidine. S-Adenosylmethioninamine + Putrescine <=> 5'-Methylthioadenosine + Spermidine (R01920, EC 2.5.1.16). Catalysed by spermidine synthase: speE (PanNE5_20420).
  sn-Glycerol 3-phosphate <=> Glycerone phosphate. sn-Glycerol 3-phosphate + NAD+ <=> Glycerone phosphate + NADH + H+ (R00842, EC 1.1.1.94). Catalysed by glycerol-3-phosphate dehydrogenase (NAD(P)+): gpsA (PanNE5_09010).
  sn-Glycerol 3-phosphate <=> Glycerone phosphate. sn-Glycerol 3-phosphate + NADP+ <=> Glycerone phosphate + NADPH + H+ (R00844, EC 1.1.1.94). Catalysed by glycerol-3-phosphate dehydrogenase (NAD(P)+): gpsA.
  sn-Glycerol 3-phosphate <=> Glycerone phosphate. sn-Glycerol 3-phosphate + FAD <=> Glycerone phosphate + FADH2 (R00848, EC 1.1.5.3). Catalysed by glycerol-3-phosphate dehydrogenase: glpD (PanNE5_30890).
  sn-Glycerol 3-phosphate <=> 1-Acyl-sn-glycerol 3-phosphate. Acyl phosphate + sn-Glycerol 3-phosphate <=> 1-Acyl-sn-glycerol 3-phosphate + Orthophosphate (R12241, EC 2.3.1.275). Catalysed by acyl phosphate:glycerol-3-phosphate acyltransferase: plsY (PanNE5_23800).
  D-Ribulose 5-phosphate <=> D-Xylulose 5-phosphate (R01529, EC 5.1.3.1). Catalysed by ribulose-phosphate 3-epimerase: rpe (PanNE5_19510).
  2-Polyprenyl-6-methoxyphenol <=> 2-Polyprenyl-6-methoxy-1,4-benzoquinone. 2-Polyprenyl-6-methoxyphenol + Oxygen <=> 2-Polyprenyl-6-methoxy-1,4-benzoquinone + H2O (R08773, EC 1.14.13.-). Catalysed by 2-octaprenyl-6-methoxyphenol hydroxylase: ubiH.
  2-Polyprenyl-6-methoxy-1,4-benzoquinone <=> 2-Polyprenyl-3-methyl-6-methoxy-1,4-benzoquinone. 2-Polyprenyl-6-methoxy-1,4-benzoquinone + S-Adenosyl-L-methionine <=> 2-Polyprenyl-3-methyl-6-methoxy-1,4-benzoquinone + S-Adenosyl-L-homocysteine (R08774). Catalysed by demethylmenaquinone methyltransferase / 2-methoxy-6-polyprenyl-1,4-benzoquinol methylase: ubiE_1.
  2-Polyprenyl-3-methyl-6-methoxy-1,4-benzoquinone <=> 2-Polyprenyl-3-methyl-5-hydroxy-6-methoxy-1,4-benzoquinone. 2-Polyprenyl-3-methyl-6-methoxy-1,4-benzoquinone + Reduced acceptor + Oxygen <=> 2-Polyprenyl-3-methyl-5-hydroxy-6-methoxy-1,4-benzoquinone + Acceptor + H2O (R08775, EC 1.14.13.-). Catalysed by 3-demethoxyubiquinol 3-hydroxylase: coq7.
  D-Fructose 1,6-bisphosphate <=> Glycerone phosphate + D-Glyceraldehyde 3-phosphate (R01068, EC 4.1.2.13). Catalysed by fructose-bisphosphate aldolase, class II: cbbA (PanNE5_26540).
  D-Glyceraldehyde 3-phosphate <=> Glycerone phosphate (R01015, EC 5.3.1.1). Catalysed by triosephosphate isomerase (TIM): tpiA (PanNE5_42290).
  D-Glyceraldehyde 3-phosphate <=> 3-Phospho-D-glyceroyl phosphate. D-Glyceraldehyde 3-phosphate + Orthophosphate + NAD+ <=> 3-Phospho-D-glyceroyl phosphate + NADH + H+ (R01061, EC 1.2.1.12). Catalysed by glyceraldehyde 3-phosphate dehydrogenase (phosphorylating): hexC (PanNE5_20440).
  D-Glyceraldehyde 3-phosphate + D-Fructose 6-phosphate <=> D-Erythrose 4-phosphate + D-Xylulose 5-phosphate. D-Fructose 6-phosphate + D-Glyceraldehyde 3-phosphate <=> D-Erythrose 4-phosphate + D-Xylulose 5-phosphate (R01067, EC 2.2.1.1). Catalysed by transketolase: tktA (PanNE5_20430), PanNE5_36850, PanNE5_36860, PanNE5_43760, PanNE5_43770.
  D-Glyceraldehyde 3-phosphate + Sedoheptulose 7-phosphate <=> D-Xylulose 5-phosphate + D-Ribose 5-phosphate. Sedoheptulose 7-phosphate + D-Glyceraldehyde 3-phosphate <=> D-Ribose 5-phosphate + D-Xylulose 5-phosphate (R01641, EC 2.2.1.1). Catalysed by transketolase: tktA, PanNE5_36850, PanNE5_36860, PanNE5_43760, PanNE5_43770.
  D-Ribose 5-phosphate <=> 5-Phospho-alpha-D-ribose 1-diphosphate. ATP + D-Ribose 5-phosphate <=> AMP + 5-Phospho-alpha-D-ribose 1-diphosphate (R01049, EC 2.7.6.1). Catalysed by ribose-phosphate pyrophosphokinase: prsA (PanNE5_08540), PanNE5_36500.
  D-Ribose 5-phosphate <=> D-Ribulose 5-phosphate (R01056, EC 5.3.1.6). Catalysed by ribose 5-phosphate isomerase A: rpiA (PanNE5_40140).
  D-Glyceraldehyde 3-phosphate + Sedoheptulose 7-phosphate <=> D-Erythrose 4-phosphate + D-Fructose 6-phosphate. Sedoheptulose 7-phosphate + D-Glyceraldehyde 3-phosphate <=> D-Erythrose 4-phosphate + D-Fructose 6-phosphate (R08575, EC 2.2.1.2). Catalysed by transaldolase: tal (PanNE5_40150).
  D-Fructose 6-phosphate <=> D-Fructose 1,6-bisphosphate. D-Fructose 1,6-bisphosphate + H2O <=> D-Fructose 6-phosphate + Orthophosphate (R00762, EC 3.1.3.11). Catalysed by fructose-1,6-bisphosphatase I: fbp_1 (PanNE5_28250).
  L-2-Aminoadipate <=> 2-Oxoadipate. L-2-Aminoadipate + 2-Oxoglutarate <=> 2-Oxoadipate + L-Glutamate (R01939, EC 2.6.1.39). Catalysed by 2-aminoadipate transaminase: PanNE5_07850, PanNE5_43030.
  2-Oxoadipate <=> Glutaryl-CoA. 2-Oxoadipate + CoA + NAD+ <=> Glutaryl-CoA + CO2 + NADH + H+ (R01933, EC 1.2.1.-). Catalysed by dihydrolipoyl dehydrogenase: odhL, PanNE5_40870; 2-oxoglutarate dehydrogenase E2 component (dihydrolipoamide succinyltransferase): sucB.
  Glutaryl-CoA <=> Crotonoyl-CoA. Glutaryl-CoA + Electron-transferring flavoprotein <=> Crotonoyl-CoA + Reduced electron-transferring flavoprotein + CO2 (R02488, EC 1.3.8.6). Catalysed by glutaryl-CoA dehydrogenase: PanNE5_26900.
  Cephalosporin C <=> (7R)-7-(5-Carboxy-5-oxopentanoyl)aminocephalosporinate. Cephalosporin C + H2O + Oxygen <=> (7R)-7-(5-Carboxy-5-oxopentanoyl)aminocephalosporinate + Ammonia + Hydrogen peroxide (R07400, EC 1.4.3.3). Catalysed by D-amino-acid oxidase: aao (PanNE5_08900).
  Indole <=> L-Tryptophan. L-Serine + Indole <=> L-Tryptophan + H2O (R00674, EC 4.2.1.20). Catalysed by tryptophan synthase alpha chain: trpA; tryptophan synthase beta chain: trpB.
  Urea-1-carboxylate <=> CO2. Urea-1-carboxylate + H2O <=> 2 CO2 + 2 Ammonia (R00005, EC 3.5.1.54). Catalysed by allophanate hydrolase: PanNE5_26110.
  L-Arginine <=> Agmatine. L-Arginine <=> Agmatine + CO2 (R00566, EC 4.1.1.19). Catalysed by arginine decarboxylase: PanNE5_01930.
  Agmatine <=> Putrescine. Agmatine + H2O <=> Putrescine + Urea (R01157, EC 3.5.3.11). Catalysed by agmatinase: PanNE5_07600.
  Agmatine <=> N-Carbamoylputrescine. Agmatine + H2O <=> N-Carbamoylputrescine + Ammonia (R01416, EC 3.5.3.12). Catalysed by agmatine deiminase: PanNE5_12340.
  Prephenate <=> 3-(4-Hydroxyphenyl)pyruvate. Prephenate + NAD+ <=> 3-(4-Hydroxyphenyl)pyruvate + CO2 + NADH + H+ (R01728, EC 1.3.1.12). Catalysed by prephenate dehydrogenase: PanNE5_02520.
  Isocitrate <=> Oxalosuccinate. Isocitrate + NADP+ <=> Oxalosuccinate + NADPH + H+ (R01899, EC 1.1.1.42). Catalysed by isocitrate dehydrogenase: icdA (PanNE5_24040), icd2 (PanNE5_28800).
  Oxalosuccinate <=> 2-Oxoglutarate. Oxalosuccinate <=> 2-Oxoglutarate + CO2 (R00268, EC 1.1.1.42). Catalysed by isocitrate dehydrogenase: icdA, icd2.
  (S)-Malate <=> Fumarate. (S)-Malate <=> Fumarate + H2O (R01082, EC 4.2.1.2). Catalysed by fumarate hydratase, class I: PanNE5_05040; fumarate hydratase, class II: fumC (PanNE5_14720).
  D-Glucose 1-phosphate <=> alpha-D-Glucose 6-phosphate (R00959, EC 5.4.2.2). Catalysed by phosphomannomutase / phosphoglucomutase: pgm.
  alpha-D-Glucose 6-phosphate <=> beta-D-Glucose 6-phosphate (R02739, EC 5.3.1.9). Catalysed by glucose-6-phosphate isomerase: pgi (PanNE5_34460).
  beta-D-Glucose 6-phosphate <=> D-Glucono-1,5-lactone 6-phosphate. beta-D-Glucose 6-phosphate + NADP+ <=> D-Glucono-1,5-lactone 6-phosphate + NADPH + H+ (R02736, EC 1.1.1.363, 1.1.1.49). Catalysed by glucose-6-phosphate 1-dehydrogenase: zwf (PanNE5_03990).
  D-Glucono-1,5-lactone 6-phosphate <=> 6-Phospho-D-gluconate. D-Glucono-1,5-lactone 6-phosphate + H2O <=> 6-Phospho-D-gluconate (R02035, EC 3.1.1.31). Catalysed by 6-phosphogluconolactonase: pgl (PanNE5_03980).
  beta-D-Glucose 6-phosphate <=> D-Glucono-1,5-lactone 6-phosphate. beta-D-Glucose 6-phosphate + NAD+ <=> D-Glucono-1,5-lactone 6-phosphate + NADH + H+ (R10907, EC 1.1.1.363). Catalysed by glucose-6-phosphate 1-dehydrogenase: zwf.
  alpha-D-Glucose 6-phosphate <=> beta-D-Fructose 6-phosphate (R02740, EC 5.3.1.9). Catalysed by glucose-6-phosphate isomerase: pgi.
  alpha-D-Glucose 6-phosphate <=> D-Fructose 6-phosphate (R13199, EC 5.3.1.9). Catalysed by glucose-6-phosphate isomerase: pgi.
  D-Glucose 1-phosphate <=> D-Glucose 6-phosphate (R08639, EC 5.4.2.2). Catalysed by phosphomannomutase / phosphoglucomutase: pgm.
  D-Glucose 6-phosphate <=> D-Glucose. ATP + D-Glucose <=> ADP + D-Glucose 6-phosphate (R00299, EC 2.7.1.2). Catalysed by glucokinase: glk (PanNE5_03970).
  D-Glucono-1,5-lactone <=> D-Gluconic acid. D-Glucono-1,5-lactone + H2O <=> D-Gluconic acid (R01519, EC 3.1.1.17). Catalysed by gluconolactonase: PanNE5_23110, PanNE5_30590.
  D-Gluconic acid <=> 6-Phospho-D-gluconate. ATP + D-Gluconic acid <=> ADP + 6-Phospho-D-gluconate (R01737, EC 2.7.1.12). Catalysed by gluconokinase: PanNE5_05630.
  D-Glucose 6-phosphate <=> D-Fructose 6-phosphate (R00771, EC 5.3.1.9). Catalysed by glucose-6-phosphate isomerase: pgi.
  1D-myo-Inositol 3-phosphate <=> myo-Inositol. 1D-myo-Inositol 3-phosphate + H2O <=> myo-Inositol + Orthophosphate (R01187, EC 3.1.3.25). Catalysed by myo-inositol-1(or 4)-monophosphatase: suhB (PanNE5_41600).
  alpha,alpha-Trehalose <=> D-Glucose. alpha,alpha-Trehalose + H2O <=> 2 D-Glucose (R00010, EC 3.2.1.28). Catalysed by alpha,alpha-trehalase: treF (PanNE5_29090).
  L-Homoserine <=> O-Succinyl-L-homoserine. Succinyl-CoA + L-Homoserine <=> CoA + O-Succinyl-L-homoserine (R01777, EC 2.3.1.46). Catalysed by homoserine O-acetyltransferase/O-succinyltransferase: metX (PanNE5_11330).
  Succinate <=> Succinyl-CoA. ATP + Succinate + CoA <=> ADP + Orthophosphate + Succinyl-CoA (R00405, EC 6.2.1.5). Catalysed by succinyl-CoA synthetase alpha subunit: sucD (PanNE5_21180); succinyl-CoA synthetase beta subunit: sucC (PanNE5_21170).
  Succinate <=> Fumarate. Quinone + Succinate <=> Hydroquinone + Fumarate (R02164, EC 1.3.5.1). Catalysed by succinate dehydrogenase flavoprotein subunit: sdhA (PanNE5_41860); succinate dehydrogenase iron-sulfur subunit: sdhB-1 (PanNE5_40530), sdhB (PanNE5_41850); succinate dehydrogenase cytochrome b subunit: sdhC (PanNE5_41880); succinate dehydrogenase membrane anchor subunit: sdhD (PanNE5_41870).
  Succinate <=> Succinyl-CoA. Succinyl-CoA + Acetate <=> Acetyl-CoA + Succinate (R10343, EC 2.8.3.18). Catalysed by succinyl-CoA:acetate CoA-transferase: PanNE5_30670.
  L-Threonine <=> Glycine. L-Threonine <=> Glycine + Acetaldehyde (R00751, EC 4.1.2.48). Catalysed by threonine aldolase: ltaE (PanNE5_30080).
  L-Threonine <=> 2-Oxobutanoate. L-Threonine <=> 2-Oxobutanoate + Ammonia (R00996, EC 4.3.1.19). Catalysed by threonine dehydratase: ilvA, PanNE5_33870.
  Fe-coproporphyrin III <=> Coproporphyrin III. Fe-coproporphyrin III + 2 H+ <=> Coproporphyrin III + Fe2+ (R11329, EC 4.99.1.9). Catalysed by protoporphyrin/coproporphyrin ferrochelatase: hemH.
  Aminofructose 6-phosphate <=> Iminoerythrose 4-phosphate. Aminofructose 6-phosphate + D-Ribose 5-phosphate <=> Iminoerythrose 4-phosphate + Sedoheptulose 7-phosphate (R06590, EC 2.2.1.1). Catalysed by transketolase: tktA, PanNE5_36850, PanNE5_36860, PanNE5_43760, PanNE5_43770.
  AMP <=> ADP. ATP + AMP <=> 2 ADP (R00127, EC 2.7.4.3). Catalysed by adenylate kinase: adk (PanNE5_23910).
  IMP <=> 1-(5'-Phosphoribosyl)-5-formamido-4-imidazolecarboxamide. IMP + H2O <=> 1-(5'-Phosphoribosyl)-5-formamido-4-imidazolecarboxamide (R01127, EC 3.5.4.10). Catalysed by phosphoribosylaminoimidazolecarboxamide formyltransferase / IMP cyclohydrolase: purH (PanNE5_20580).
  IMP <=> Xanthosine 5'-phosphate. IMP + NAD+ + H2O <=> Xanthosine 5'-phosphate + NADH + H+ (R01130, EC 1.1.1.205). Catalysed by IMP dehydrogenase: guaB (PanNE5_38900).
  Xanthosine 5'-phosphate <=> Xanthine. Xanthosine 5'-phosphate + Diphosphate <=> Xanthine + 5-Phospho-alpha-D-ribose 1-diphosphate (R02142, EC 2.4.2.8). Catalysed by hypoxanthine phosphoribosyltransferase: PanNE5_20050.
  Xanthosine 5'-phosphate <=> Xanthosine. Xanthosine 5'-phosphate + H2O <=> Xanthosine + Orthophosphate (R02719, EC 3.1.3.5). Catalysed by 5'-nucleotidase: PanNE5_06230; 5'/3'-nucleotidase: surE (PanNE5_41170).
  Xanthosine <=> Xanthine. Xanthosine + Orthophosphate <=> Xanthine + alpha-D-Ribose 1-phosphate (R02297, EC 2.4.2.1). Catalysed by purine/pyrimidine-nucleoside phosphorylase: PanNE5_23840.
  L-Asparagine <=> L-Aspartate. L-Asparagine + H2O <=> L-Aspartate + Ammonia (R00485, EC 3.5.1.1). Catalysed by L-asparaginase: ansA_1 (PanNE5_06530), ansA_2 (PanNE5_30650), PanNE5_39800; L-asparaginase / beta-aspartyl-peptidase: PanNE5_45190.
  Sulfate <=> Adenylyl sulfate. ATP + Sulfate <=> Diphosphate + Adenylyl sulfate (R00529, EC 2.7.7.4). Catalysed by bifunctional enzyme CysN/CysC: PanNE5_17210; sulfate adenylyltransferase subunit 1: cysN (PanNE5_02810); sulfate adenylyltransferase subunit 2: cysD-1 (PanNE5_02820), PanNE5_17220.
  N-Acetylornithine <=> L-Ornithine. N-Acetylornithine + H2O <=> Acetate + L-Ornithine (R00669, EC 3.5.1.16). Catalysed by acetylornithine deacetylase: PanNE5_33890.
  Ethanol <=> Acetaldehyde. Ethanol + NAD+ <=> Acetaldehyde + NADH + H+ (R00754, EC 1.1.1.1). Catalysed by S-(hydroxymethyl)glutathione dehydrogenase / alcohol dehydrogenase: PanNE5_21790; alcohol dehydrogenase, propanol-preferring: PanNE5_36460.
  5-Phosphoribosylamine <=> 5-Phospho-alpha-D-ribose 1-diphosphate. 5-Phosphoribosylamine + Diphosphate + L-Glutamate <=> L-Glutamine + 5-Phospho-alpha-D-ribose 1-diphosphate + H2O (R01072, EC 2.4.2.14). Catalysed by amidophosphoribosyltransferase: purF (PanNE5_41670).
  L-Leucine <=> 4-Methyl-2-oxopentanoate. L-Leucine + 2-Oxoglutarate <=> 4-Methyl-2-oxopentanoate + L-Glutamate (R01090, EC 2.6.1.42). Catalysed by branched-chain amino acid aminotransferase: ilvE.
  Butanoyl-CoA <=> Crotonoyl-CoA. Butanoyl-CoA + NAD+ <=> Crotonoyl-CoA + NADH + H+ (R01171, EC 1.3.1.44). Catalysed by enoyl-[acyl-carrier protein] reductase / trans-2-enoyl-CoA reductase (NAD+): fabV (PanNE5_27100).
  Butanoyl-CoA <=> Crotonoyl-CoA. Butanoyl-CoA + FAD <=> FADH2 + Crotonoyl-CoA (R01175, EC 1.3.8.7). Catalysed by acyl-CoA dehydrogenase: PanNE5_42070.
  alpha-D-Glucose <=> beta-D-Glucose (R01602, EC 5.1.3.3). Catalysed by aldose 1-epimerase: PanNE5_20120.
  beta-D-Glucose <=> beta-D-Glucose 6-phosphate. ATP + beta-D-Glucose <=> ADP + beta-D-Glucose 6-phosphate (R01600, EC 2.7.1.2). Catalysed by glucokinase: glk.
  Apo-[acyl-carrier protein] <=> Acyl-carrier protein. CoA + Apo-[acyl-carrier protein] <=> Adenosine 3',5'-bisphosphate + Acyl-carrier protein (R01625, EC 2.7.8.7). Catalysed by holo-[acyl-carrier protein] synthase: PanNE5_22600.
  alpha-D-Glucose <=> alpha-D-Glucose 6-phosphate. ATP + alpha-D-Glucose <=> ADP + alpha-D-Glucose 6-phosphate (R01786, EC 2.7.1.2). Catalysed by glucokinase: glk.
  N-Acetylornithine <=> N-Acetyl-L-glutamate 5-semialdehyde. N-Acetylornithine + 2-Oxoglutarate <=> N-Acetyl-L-glutamate 5-semialdehyde + L-Glutamate (R02283, EC 2.6.1.11). Catalysed by acetylornithine/N-succinyldiaminopimelate aminotransferase: argD (PanNE5_24430).
  Prunasin <=> Mandelonitrile. Prunasin + H2O <=> Mandelonitrile + D-Glucose (R02558, EC 3.2.1.21). Catalysed by beta-glucosidase: bglX.
  Prunasin <=> Amygdalin. Prunasin + D-Glucose <=> Amygdalin + H2O (R02985, EC 3.2.1.21). Catalysed by beta-glucosidase: bglX.
  (S)-3-Hydroxybutanoyl-CoA <=> Crotonoyl-CoA. (S)-3-Hydroxybutanoyl-CoA <=> Crotonoyl-CoA + H2O (R03026, EC 4.2.1.150, 4.2.1.17). Catalysed by enoyl-CoA hydratase: paaF (PanNE5_19600); short-chain-enoyl-CoA hydratase: PanNE5_44740.
  (S)-2-Methylbutanoyl-CoA <=> 2-Methylbut-2-enoyl-CoA. (S)-2-Methylbutanoyl-CoA + Acceptor <=> 2-Methylbut-2-enoyl-CoA + Reduced acceptor (R03172, EC 1.3.8.7). Catalysed by acyl-CoA dehydrogenase: PanNE5_42070.
  5-Phosphoribosylamine <=> 5'-Phosphoribosylglycinamide. ATP + 5-Phosphoribosylamine + Glycine <=> ADP + Orthophosphate + 5'-Phosphoribosylglycinamide (R04144, EC 6.3.4.13). Catalysed by phosphoribosylamine---glycine ligase: purD (PanNE5_25140).
  5'-Phosphoribosylglycinamide <=> 5'-Phosphoribosyl-N-formylglycinamide. 10-Formyltetrahydrofolate + 5'-Phosphoribosylglycinamide <=> Tetrahydrofolate + 5'-Phosphoribosyl-N-formylglycinamide (R04325, EC 2.1.2.2). Catalysed by phosphoribosylglycinamide formyltransferase 1: purN (PanNE5_24230).
  5'-Phosphoribosyl-N-formylglycinamide <=> 2-(Formamido)-N1-(5'-phosphoribosyl)acetamidine. ATP + 5'-Phosphoribosyl-N-formylglycinamide + L-Glutamine + H2O <=> ADP + Orthophosphate + 2-(Formamido)-N1-(5'-phosphoribosyl)acetamidine + L-Glutamate (R04463, EC 6.3.5.3). Catalysed by phosphoribosylformylglycinamidine synthase: purL (PanNE5_34490).
  2-(Formamido)-N1-(5'-phosphoribosyl)acetamidine <=> Aminoimidazole ribotide. ATP + 2-(Formamido)-N1-(5'-phosphoribosyl)acetamidine <=> ADP + Orthophosphate + Aminoimidazole ribotide (R04208, EC 6.3.3.1). Catalysed by phosphoribosylformylglycinamidine cyclo-ligase: purM (PanNE5_23630).
  Aminoimidazole ribotide <=> 5-Carboxyamino-1-(5-phospho-D-ribosyl)imidazole. ATP + Aminoimidazole ribotide + HCO3- <=> ADP + Orthophosphate + 5-Carboxyamino-1-(5-phospho-D-ribosyl)imidazole (R07404, EC 6.3.4.18). Catalysed by 5-(carboxyamino)imidazole ribonucleotide synthase: purK (PanNE5_26600).
  5-Carboxyamino-1-(5-phospho-D-ribosyl)imidazole <=> 1-(5-Phospho-D-ribosyl)-5-amino-4-imidazolecarboxylate (R07405, EC 5.4.99.18). Catalysed by 5-(carboxyamino)imidazole ribonucleotide mutase: purE (PanNE5_26590).
  1-(5-Phospho-D-ribosyl)-5-amino-4-imidazolecarboxylate <=> 1-(5'-Phosphoribosyl)-5-amino-4-(N-succinocarboxamide)-imidazole. ATP + 1-(5-Phospho-D-ribosyl)-5-amino-4-imidazolecarboxylate + L-Aspartate <=> ADP + Orthophosphate + 1-(5'-Phosphoribosyl)-5-amino-4-(N-succinocarboxamide)-imidazole (R04591, EC 6.3.2.6). Catalysed by phosphoribosylaminoimidazole-succinocarboxamide synthase: purC (PanNE5_26580).
  1-(5'-Phosphoribosyl)-5-amino-4-(N-succinocarboxamide)-imidazole <=> 1-(5'-Phosphoribosyl)-5-amino-4-imidazolecarboxamide. 1-(5'-Phosphoribosyl)-5-amino-4-(N-succinocarboxamide)-imidazole <=> Fumarate + 1-(5'-Phosphoribosyl)-5-amino-4-imidazolecarboxamide (R04559, EC 4.3.2.2). Catalysed by adenylosuccinate lyase: purB (PanNE5_05270).
  1-(5'-Phosphoribosyl)-5-amino-4-imidazolecarboxamide <=> 1-(5'-Phosphoribosyl)-5-formamido-4-imidazolecarboxamide. 10-Formyltetrahydrofolate + 1-(5'-Phosphoribosyl)-5-amino-4-imidazolecarboxamide <=> Tetrahydrofolate + 1-(5'-Phosphoribosyl)-5-formamido-4-imidazolecarboxamide (R04560, EC 2.1.2.3). Catalysed by phosphoribosylaminoimidazolecarboxamide formyltransferase / IMP cyclohydrolase: purH.
  5'-Phosphoribosylglycinamide <=> 5'-Phosphoribosyl-N-formylglycinamide. Formate + ATP + 5'-Phosphoribosylglycinamide <=> ADP + Orthophosphate + 5'-Phosphoribosyl-N-formylglycinamide (R06974, EC 6.3.1.21). Catalysed by phosphoribosylglycinamide formyltransferase 2: purT (PanNE5_40610).
  (2S,3S)-3-Hydroxy-2-methylbutanoyl-CoA <=> 2-Methylbut-2-enoyl-CoA. (2S,3S)-3-Hydroxy-2-methylbutanoyl-CoA <=> 2-Methylbut-2-enoyl-CoA + H2O (R04204, EC 4.2.1.17). Catalysed by enoyl-CoA hydratase: paaF.
  2-Octaprenyl-6-methoxy-1,4-benzoquinone <=> 2-Octaprenyl-3-methyl-6-methoxy-1,4-benzoquinone. 2-Octaprenyl-6-methoxy-1,4-benzoquinone + S-Adenosyl-L-methionine <=> 2-Octaprenyl-3-methyl-6-methoxy-1,4-benzoquinone + S-Adenosyl-L-homocysteine (R04990). Catalysed by demethylmenaquinone methyltransferase / 2-methoxy-6-polyprenyl-1,4-benzoquinol methylase: ubiE_1.
  2-Octaprenyl-3-methyl-5-hydroxy-6-methoxy-1,4-benzoquinone <=> Ubiquinone-8. 2-Octaprenyl-3-methyl-5-hydroxy-6-methoxy-1,4-benzoquinone + S-Adenosyl-L-methionine <=> Ubiquinone-8 + S-Adenosyl-L-homocysteine (R05614, EC 2.1.1.64). Catalysed by 2-polyprenyl-6-hydroxyphenyl methylase / 3-demethylubiquinone-9 3-methyltransferase: ubiG.
  Diplopterol <=> Squalene. Squalene + H2O <=> Diplopterol (R07323, EC 4.2.1.129). Catalysed by squalene-hopene/tetraprenyl-beta-curcumene cyclase: shc (PanNE5_00610).
  UDP-glucose <=> D-Glucose 1-phosphate. UTP + D-Glucose 1-phosphate <=> Diphosphate + UDP-glucose (R00289, EC 2.7.7.9). Catalysed by UTP--glucose-1-phosphate uridylyltransferase: galU (PanNE5_30120).
  UDP-glucose <=> alpha,alpha'-Trehalose 6-phosphate. UDP-glucose + alpha-D-Glucose 6-phosphate <=> UDP + alpha,alpha'-Trehalose 6-phosphate (R02737, EC 2.4.1.15). Catalysed by trehalose 6-phosphate synthase: otsA-2 (PanNE5_34920).
  alpha,alpha'-Trehalose 6-phosphate <=> alpha,alpha-Trehalose. alpha,alpha'-Trehalose 6-phosphate + H2O <=> alpha,alpha-Trehalose + Orthophosphate (R02778, EC 3.1.3.12). Catalysed by trehalose 6-phosphate phosphatase: otsB (PanNE5_34930).
  Prephytoene diphosphate <=> all-trans-Phytoene + Diphosphate (R07270, EC 2.5.1.32). Catalysed by 15-cis-phytoene synthase: PanNE5_34000.
  Enzyme N6-(dihydrolipoyl)lysine + NAD+ <=> Enzyme N6-(lipoyl)lysine + NADH + H+ (R07618, EC 1.8.1.4). Catalysed by dihydrolipoyl dehydrogenase: odhL, PanNE5_40870.

Other genes on the map
  plsX (PanNE5_22420): (GenBank) phosphate acyltransferase [K03621; EC 2.3.1.274]

Name of this pathway: Biosynthesis of secondary metabolites - Pandoraea sp. NE5
KEGG pathway pann01110

Modules complete in this genome
  Valine/isoleucine biosynthesis, pyruvate => valine / 2-oxobutanoate => isoleucine (M00019)
  Shikimate pathway, phosphoenolpyruvate + erythrose-4P => chorismate (M00022)
  Tryptophan biosynthesis, chorismate => tryptophan (M00023)
  Phenylalanine biosynthesis, chorismate => phenylpyruvate => phenylalanine (M00024)
  Histidine biosynthesis, PRPP => histidine (M00026)
  Glyoxylate cycle (M00012)
  Ubiquinone biosynthesis, prokaryotes, chorismate (+ polyprenyl-PP) => ubiquinol (M00117)
  Pantothenate biosynthesis, valine/L-aspartate => pantothenate (M00119)
  Threonine biosynthesis, aspartate => homoserine => threonine (M00018)
  Heme biosynthesis, plants and bacteria, glutamate => heme (M00121)
  Leucine biosynthesis, 2-oxoisovalerate => 2-oxoisocaproate (M00432)
  dTDP-L-Rha biosynthesis, Glc-1P => dTDP-L-Rha (M00793)
